One subsystem of AGORA2 Lactobacillus delbrueckii subsp bulgaricus 2038, a genome-scale metabolic model of Lactobacillus delbrueckii subsp bulgaricus 2038, version 2.01: 17 reactions and 15 genes.
Reactions are grouped by the subsystem they have in other AGORA2 strains.

- S-Adenosyl-L-methionine + zymosterol <=> S-Adenosyl-L-homocysteine + Fecosterol + H+ in the cytoplasm. S-Adenosyl-L-methionine:zymosterol C-methyltransferase, encoded by WP_003619256.1 or LBU_RS03425.
- S-Adenosyl-L-methionine + Cycloartenol <=> 24-Methylenecycloartanol + S-Adenosyl-L-homocysteine + H+ in the cytoplasm. S-Adenosyl-L-methionine: Cycloartenol Methyltransferase, encoded by WP_003619256.1 or LBU_RS03425.
- S-Adenosyl-L-methionine + Apigenin <=> Acacetin + S-Adenosyl-L-homocysteine + H+ in the cytoplasm. S-Adenosyl-L-methionine:5,7,4-trihydroxyflavone 4-O-methyltransferase, encoded by WP_014565114.1 or LBU_RS06680.
- Caffeoyl-CoA + Pelargonidin 3,5-di-beta-D-glucoside <=> CoA + H+ + Pelargonidin 3-glucoside 5-caffeoylglucoside in the cytoplasm. hydroxycinnamoyl-CoA:anthocyanidin 3,5-diglucoside 5-O-glucoside-6-O-hydroxycinnamoyltransferase, encoded by LBU_RS01410.
- Caffeoyl-CoA + Delphinidin 3,5-diglucoside <=> CoA + Delphinidin 3-glucoside 5-caffoyl-glucoside + H+ in the cytoplasm. hydroxycinnamoyl-CoA:anthocyanidin 3,5-diglucoside 5-O-glucoside-6-O-hydroxycinnamoyltransferase, encoded by LBU_RS01410.
- 4-coumaroyl-CoA(4-) + Pelargonidin 3,5-di-beta-D-glucoside <=> Pelargonidin 3-O-beta-D-glucoside 5-O-(6-coumaroyl-beta-D-glucoside) + CoA in the cytoplasm. hydroxycinnamoyl-CoA:anthocyanidin 3,5-diglucoside 5-O-glucoside-6-O-hydroxycinnamoyltransferase, encoded by LBU_RS01410.
- 4-coumaroyl-CoA(4-) + Delphinidin 3,5-diglucoside <=> Delphinidin 3-O-beta-D-glucoside 5-O-(6-coumaroyl-beta-D-glucoside) + CoA in the cytoplasm. hydroxycinnamoyl-CoA:anthocyanidin 3,5-diglucoside 5-O-glucoside-6-O-hydroxycinnamoyltransferase, encoded by LBU_RS01410.
- Caffeoyl-CoA + Cyanin <=> Cyanidin 3-glucoside 5-caffeoylglucoside + CoA + H+ in the cytoplasm. hydroxycinnamoyl-CoA:anthocyanidin 3,5-diglucoside 5-O-glucoside-6-O-hydroxycinnamoyltransferase, encoded by LBU_RS01410.
- 4-coumaroyl-CoA(4-) + Cyanin <=> Cyanidin 3-O-beta-D-glucoside 5-O-(6-coumaroyl-beta-D-glucoside) + CoA in the cytoplasm. hydroxycinnamoyl-CoA:anthocyanidin 3,5-diglucoside 5-O-glucoside-6-O-hydroxycinnamoyltransferase, encoded by LBU_RS01410.
- 4-Methylumbelliferyl acetate + H2O <=> Acetate + H+ + Hymecromone in the cytoplasm. 4-Methylumbelliferyl-acetate acylhydrolase, encoded by WP_014564524.1.
- NAD+ + (R)-Mandelate <=> Benzoylformate + H+ + NADH in the cytoplasm. (R)-mandelate:NAD+ 2-oxidoreductase, encoded by LBU_RS06195 or WP_003613743.1.
- H2O + NAD+ + (R)-(+)-Citronellal <=> Citronellate + 2 H+ + NADH in the cytoplasm. (R)-(+)-Citronellal:NAD+ Oxidoreductase, encoded by LBU_RS06195 or WP_003613743.1.
- H2O + NAD+ + (S)-3,7-Dimethyloct-6-enal <=> Citronellate + 2 H+ + NADH in the cytoplasm. (S)-(-)-Citronellal:NAD+ Oxidoreductase, encoded by LBU_RS06195 or WP_003613743.1.
- NADP+ + Thiomorpholine 3-carboxylate <=> 3,4-Dehydrothiomorpholine-3-carboxylate + H+ + NADPH in the cytoplasm. thiomorpholine-3-carboxylate:NADP+ 5,6-oxidoreductase, encoded by WP_003621104.1 or WP_003621107.1.
- NAD+ + Thiomorpholine 3-carboxylate <=> 3,4-Dehydrothiomorpholine-3-carboxylate + H+ + NADH in the cytoplasm. thiomorpholine-3-carboxylate:NAD+ 5,6-oxidoreductase, encoded by WP_003621107.1 or WP_003621104.1.
- Violaxanthin <=> Neoxanthin in the cytoplasm. violaxanthin-neoxanthin isomerase (epoxide-opening), encoded by WP_014565240.1 or LBU_RS08410 or WP_002879104.1 or LBU_RS07885 or LBU_RS00925.
- 9-cis-Neoxanthin <=> 9-cis-Violaxanthin in the cytoplasm. violaxanthin-neoxanthin isomerase (epoxide-opening), encoded by LBU_RS00925 or LBU_RS07885 or WP_014565240.1 or WP_002879104.1 or LBU_RS08410.

Subsystem: Flavonoid, isoflavonoid, and polyphenol metabolism